One subsystem of E. coli iJR904 (bioasp/meneco-pp), a genome-scale metabolic model of an organism or community that the file does not name: 13 reactions.
The model file names no subsystems; reactions are grouped by the subsystem or pathway that their identifiers have in BiGG, VMH, KEGG or MetaCyc, so a group may be only a fragment of its pathway.

reaction | equation | compartment | EC | gene rule | PMID
4-(2-Aminoethyl)-1,2-benzenediol:oxygen oxidoreductase(deaminating)(flavin-containing) | Dopamine + H2O + O2 → Hydrogen peroxide + 3,4-Dihydroxyphenylacetaldehyde + Ammonium | periplasm | 1.4.3.21, 1.4.3.4, 1.4.9.2 | - | -
Allantoinase | Allantoin + H2O → H+ + Allantoate | cytosol | 3.5.2.5 | - | -
Cyanate aminohydrolase | Cyanate + 3 H+ + Bicarbonate → 2 CO2 + Ammonium | cytosol | 4.2.1.104 | - | -
NADH:flavorubredoxin oxidoreductase | H+ + NADH + 2 Nitric oxide → H2O + NAD+ + Nitrous oxide | cytosol | 1.7.1.14 | - | -
Nitrate reductase (Ubiquinol-8) | Ubiquinol-8 [cytosol] + Nitrate [periplasm] → Nitrite [periplasm] + H2O [periplasm] + Ubiquinone-8 [cytosol] | several | - | - | -
Nitrite Reductase (Ubiquinole-8, periplasm) | 3 Ubiquinol-8 [cytosol] + 2 H+ [periplasm] + Nitrite [periplasm] → Ammonium [periplasm] + 2 H2O [periplasm] + 3 Ubiquinone-8 [cytosol] | several | - | - | -
Nitrite Reductase (Menaquinole-8, periplasm) | 3 Menaquinol 8 [cytosol] + 2 H+ [periplasm] + Nitrite [periplasm] → 3 Menaquinone 8 [cytosol] + Ammonium [periplasm] + 2 H2O [periplasm] | several | - | - | -
Nitrate reductase (Menaquinol-8) (periplasm) | Menaquinol 8 [cytosol] + Nitrate [periplasm] → Menaquinone 8 [cytosol] + Nitrite [periplasm] + H2O [periplasm] | several | 1.7.99.4 | - | -
Nitric oxide dioxygenase | NADH + 2 Nitric oxide + 2 O2 → H+ + 2 Nitrate + NAD+ | cytosol | 1.14.12.17 | - | -
Nitric oxide dioxygenase | NADPH + 2 Nitric oxide + 2 O2 → NADP+ + H+ + 2 Nitrate | cytosol | 1.14.12.17 | - | -
Oxamate transcarbamoylase | Oxalureate + Phosphate → Carbamoyl phosphate + Oxamate | cytosol | 2.1.3.5 | - | -
Tyramine:oxygen oxidoreductase(deaminating)(flavin-containing) (periplasm) | H2O + O2 + Tyramine → 4-Hydroxyphenylacetaldehyde + Hydrogen peroxide + Ammonium | periplasm | 1.4.3.21, 1.4.3.22, 1.4.3.4 | - | -
Ureidoglycolate hydrolase | 2 H+ + H2O + (-)-Ureidoglycolate → CO2 + 2 Ammonium + Glyoxylate | cytosol | 3.5.1.116, 3.5.3.19 | - | -

Subsystem: Nitrogen metabolism